One subsystem of AGORA2 Escherichia coli FDA505, a genome-scale metabolic model of Escherichia coli FDA505, version 2.01: 18 reactions and 11 genes.

- L-alanyl-L-aspartate + H2O <-> L-alanine + L-aspartate in the cytosol. Hydrolysis of L-alanyl-L-aspartate (EC 3.4.11.23), encoded by (ECFDA505_RS23750 or WP_001018194.1) or ECFDA505_RS00790 or ECFDA505_RS10205 or ECFDA505_RS19695 or ECFDA505_RS23275 or (ECFDA505_RS28910 or ECFDA505_RS28905) or (ECFDA505_RS09560 or WP_000133587.1) or (ECFDA505_RS28905 or ECFDA505_RS28910 or ECFDA505_RS00575).
- L-alanyl-L-glutamine + H2O <-> L-alanine + L-glutamine in the cytosol. Hydrolysis of L-alanyl-L-glutamine (EC 3.4.11.23), encoded by (ECFDA505_RS23750 or WP_001018194.1) or ECFDA505_RS00790 or ECFDA505_RS10205 or ECFDA505_RS19695 or ECFDA505_RS23275 or (ECFDA505_RS28910 or ECFDA505_RS28905) or (WP_000133587.1 or ECFDA505_RS09560) or (ECFDA505_RS00575 or ECFDA505_RS28905 or ECFDA505_RS28910).
- L-alanyl-L-glutamate + H2O <-> L-alanine + L-glutamate in the cytosol. Hydrolysis of L-alanyl-L-glutamate (EC 3.4.11.23), encoded by (WP_001018194.1 or ECFDA505_RS23750) or ECFDA505_RS00790 or ECFDA505_RS10205 or ECFDA505_RS19695 or ECFDA505_RS23275 or (ECFDA505_RS28910 or ECFDA505_RS28905) or (WP_000133587.1 or ECFDA505_RS09560) or (ECFDA505_RS28910 or ECFDA505_RS28905 or ECFDA505_RS00575).
- L-alanylglycine + H2O <-> L-alanine + Glycine in the cytosol. Hydrolysis of L-alanylglycine (EC 3.4.11.23), encoded by (WP_001018194.1 or ECFDA505_RS23750) or ECFDA505_RS00790 or ECFDA505_RS10205 or ECFDA505_RS19695 or ECFDA505_RS23275 or (ECFDA505_RS28905 or ECFDA505_RS28910) or (ECFDA505_RS09560 or WP_000133587.1) or (ECFDA505_RS00575 or ECFDA505_RS28905 or ECFDA505_RS28910).
- L-alanyl-L-histidine + H2O <-> L-alanine + L-histidine in the cytosol. Hydrolysis of L-alanyl-L-histidine (EC 3.4.11.23), encoded by (WP_001018194.1 or ECFDA505_RS23750) or ECFDA505_RS00790 or ECFDA505_RS10205 or ECFDA505_RS19695 or ECFDA505_RS23275 or (ECFDA505_RS28905 or ECFDA505_RS28910) or (ECFDA505_RS09560 or WP_000133587.1) or (ECFDA505_RS00575 or ECFDA505_RS28910 or ECFDA505_RS28905).
- L-alanyl-L-leucine + H2O <-> L-alanine + L-leucine in the cytosol. Hydrolysis of L-alanyl-L-leucine (EC 3.4.11.23), encoded by (ECFDA505_RS23750 or WP_001018194.1) or ECFDA505_RS00790 or ECFDA505_RS10205 or ECFDA505_RS19695 or ECFDA505_RS23275 or (ECFDA505_RS28910 or ECFDA505_RS28905) or (WP_000133587.1 or ECFDA505_RS09560) or (ECFDA505_RS00575 or ECFDA505_RS28905 or ECFDA505_RS28910).
- L-alanyl-L-threonine + H2O <-> L-alanine + L-threonine in the cytosol. Hydrolysis of L-alanyl-L-threonine (EC 3.4.11.23), encoded by (ECFDA505_RS23750 or WP_001018194.1) or ECFDA505_RS00790 or ECFDA505_RS10205 or ECFDA505_RS19695 or ECFDA505_RS23275 or (ECFDA505_RS28910 or ECFDA505_RS28905) or (WP_000133587.1 or ECFDA505_RS09560) or (ECFDA505_RS00575 or ECFDA505_RS28910 or ECFDA505_RS28905).
- H2O + L-methionyl-L-alanine <-> L-alanine + L-methionine in the cytosol. Hydrolysis of L-methionyl-L-alanine (EC 3.4.11.23), encoded by (WP_001018194.1 or ECFDA505_RS23750) or ECFDA505_RS00790 or ECFDA505_RS10205 or ECFDA505_RS19695 or ECFDA505_RS23275 or (ECFDA505_RS28905 or ECFDA505_RS28910) or (WP_000133587.1 or ECFDA505_RS09560) or (ECFDA505_RS28910 or ECFDA505_RS28905 or ECFDA505_RS00575).
- Glycyl-L-methionine + H2O <-> Glycine + L-methionine in the cytosol. Hydrolysis of Glycyl-L-methionine (EC 3.4.11.23), encoded by (ECFDA505_RS23750 or WP_001018194.1) or ECFDA505_RS00790 or ECFDA505_RS10205 or ECFDA505_RS19695 or ECFDA505_RS23275 or (ECFDA505_RS28905 or ECFDA505_RS28910) or (WP_000133587.1 or ECFDA505_RS09560) or (ECFDA505_RS00575 or ECFDA505_RS28905 or ECFDA505_RS28910).
- Glycyl-L-asparagine + H2O <-> L-asparagine + Glycine in the cytosol. Hydrolysis of Glycyl-L-asparagine (EC 3.4.11.23), encoded by (WP_001018194.1 or ECFDA505_RS23750) or ECFDA505_RS00790 or ECFDA505_RS10205 or ECFDA505_RS19695 or ECFDA505_RS23275 or (ECFDA505_RS28910 or ECFDA505_RS28905) or (ECFDA505_RS09560 or WP_000133587.1) or (ECFDA505_RS28905 or ECFDA505_RS28910 or ECFDA505_RS00575).
- Glycyl-L-aspartate + H2O <-> L-aspartate + Glycine in the cytosol. Hydrolysis of Glycyl-L-aspartate (EC 3.4.11.23), encoded by (WP_001018194.1 or ECFDA505_RS23750) or ECFDA505_RS00790 or ECFDA505_RS10205 or ECFDA505_RS19695 or ECFDA505_RS23275 or (ECFDA505_RS28910 or ECFDA505_RS28905) or (ECFDA505_RS09560 or WP_000133587.1) or (ECFDA505_RS00575 or ECFDA505_RS28905 or ECFDA505_RS28910).
- Glycyl-L-glutamine + H2O <-> L-glutamine + Glycine in the cytosol. Hydrolysis of Glycyl-L-glutamine (EC 3.4.11.23), encoded by (WP_001018194.1 or ECFDA505_RS23750) or ECFDA505_RS00790 or ECFDA505_RS10205 or ECFDA505_RS19695 or ECFDA505_RS23275 or (ECFDA505_RS28910 or ECFDA505_RS28905) or (ECFDA505_RS09560 or WP_000133587.1) or (ECFDA505_RS00575 or ECFDA505_RS28910 or ECFDA505_RS28905).
- Glycyl-L-glutamate + H2O <-> L-glutamate + Glycine in the cytosol. Hydrolysis of Glycyl-L-glutamate (EC 3.4.11.23), encoded by (ECFDA505_RS23750 or WP_001018194.1) or ECFDA505_RS00790 or ECFDA505_RS10205 or ECFDA505_RS19695 or ECFDA505_RS23275 or (ECFDA505_RS28910 or ECFDA505_RS28905) or (ECFDA505_RS09560 or WP_000133587.1) or (ECFDA505_RS28910 or ECFDA505_RS28905 or ECFDA505_RS00575).
- Glycylleucine + H2O <-> Glycine + L-leucine in the cytosol. Hydrolysis of Glycylleucine (EC 3.4.11.2), encoded by (WP_001018194.1 or ECFDA505_RS23750) or ECFDA505_RS00790 or ECFDA505_RS10205 or ECFDA505_RS19695 or ECFDA505_RS23275 or (ECFDA505_RS28910 or ECFDA505_RS28905) or (WP_000133587.1 or ECFDA505_RS09560) or (ECFDA505_RS28905 or ECFDA505_RS28910 or ECFDA505_RS00575).
- Glycylphenylalanine + H2O <-> Glycine + L-phenylalanine in the cytosol. Hydrolysis of Glycylphenylalanine (EC 3.4.11.2), encoded by (WP_001018194.1 or ECFDA505_RS23750) or ECFDA505_RS00790 or ECFDA505_RS10205 or ECFDA505_RS19695 or ECFDA505_RS23275 or (ECFDA505_RS28905 or ECFDA505_RS28910) or (ECFDA505_RS09560 or WP_000133587.1) or (ECFDA505_RS00575 or ECFDA505_RS28910 or ECFDA505_RS28905).
- Glycylproline + H2O <-> Glycine + L-proline in the cytosol. Hydrolysis of Prolylglycine (EC 3.4.13.18), encoded by (ECFDA505_RS23750 or WP_001018194.1) or ECFDA505_RS00790 or ECFDA505_RS10205 or ECFDA505_RS19695 or ECFDA505_RS23275 or (ECFDA505_RS28910 or ECFDA505_RS28905) or (WP_000133587.1 or ECFDA505_RS09560) or (ECFDA505_RS00575 or ECFDA505_RS28905 or ECFDA505_RS28910).
- Glycyl-L-tyrosine + H2O <-> Glycine + L-tyrosine in the cytosol. Hydrolysis of Glycyl-L-tyrosine (EC 3.4.11.23), encoded by (WP_001018194.1 or ECFDA505_RS23750) or ECFDA505_RS00790 or ECFDA505_RS10205 or ECFDA505_RS19695 or ECFDA505_RS23275 or (ECFDA505_RS28910 or ECFDA505_RS28905) or (ECFDA505_RS09560 or WP_000133587.1) or (ECFDA505_RS00575 or ECFDA505_RS28905 or ECFDA505_RS28910).
- Gly-Cys + H2O -> L-cysteine + Glycine in the cytosol. Gly-Cys aminopeptidase, encoded by (ECFDA505_RS23750 or WP_001018194.1) or ECFDA505_RS00790 or ECFDA505_RS10205 or ECFDA505_RS19695 or ECFDA505_RS23275 or (ECFDA505_RS28910 or ECFDA505_RS28905) or (WP_000133587.1 or ECFDA505_RS09560) or (ECFDA505_RS00575 or ECFDA505_RS28905 or ECFDA505_RS28910).

Genes: ECFDA505_RS23750, WP_001018194.1, ECFDA505_RS00790, ECFDA505_RS10205, ECFDA505_RS19695, ECFDA505_RS23275, ECFDA505_RS28910, ECFDA505_RS28905, ECFDA505_RS09560, WP_000133587.1, ECFDA505_RS00575

Subsystem: Peptide metabolism